One subsystem of seed_model_SEED_model (FarukEfe/McMasterU-iGEM-2025-Modelling), a genome-scale metabolic model of an organism or community that the file does not name: 9 reactions.
The model file names no subsystems; reactions are grouped by the subsystem or pathway that their identifiers have in BiGG, VMH, KEGG or MetaCyc, so a group may be only a fragment of its pathway.

reaction | equation | compartment | EC | gene rule | PMID
ATP:dephospho-CoA 3'-phosphotransferase | ATP + Dephospho-CoA => ADP + CoA + H+ | peroxisome_0 | 2.7.1.24 | unknown gene | -
5 10 Methylenetetrahydrofolate 3 methyl 2 oxobutanoate hydroxymethyltransferase | H2O + 3-Methyl-2-oxobutanoate + 5-10-Methylenetetrahydrofolate <=> Tetrahydrofolate + 2-Dehydropantoate | cytosol_0 | 2.1.2.11 | unknown gene | -
Pantoate NADP plus 2 oxidoreductase | NADP + Pantoate <=> NADPH + H+ + 2-Dehydropantoate | cytosol_0 | 1.1.1.169 | unknown gene | -
5 10 Methylenetetrahydrofolate 3 methyl 2 oxobutanoate hydroxymethyltransferase m0 | H2O + 3-Methyl-2-oxobutanoate + 5-10-Methylenetetrahydrofolate <=> Tetrahydrofolate + 2-Dehydropantoate | mitochondria_0 | 2.1.2.11 | unknown gene | -
ATP:pantothenate 4'-phosphotransferase | ATP + PAN => ADP + H+ + 4-phosphopantothenate | cytosol_0 | 2.7.1.33 | unknown gene | -
4 Phosphopantothenate L cysteine ligase | CTP + L-Cysteine + 4-phosphopantothenate => PPi + CMP + 2 H+ + (R)-4'-Phosphopantothenoyl-L-cysteine | cytosol_0 | 6.3.2.5 | unknown gene | -
N-[(R)-4'-Phosphopantothenoyl]-L-cysteine carboxy-lyase | H+ + (R)-4'-Phosphopantothenoyl-L-cysteine => CO2 + Phosphopantetheine | cytosol_0 | 4.1.1.36 | unknown gene | -
ATP:pantetheine-4'-phosphate adenylyltransferase | ATP + Phosphopantetheine <=> PPi + Dephospho-CoA | cytosol_0 | 2.7.7.3 | unknown gene | -
ATP:dephospho-CoA 3'-phosphotransferase | ATP + Dephospho-CoA => ADP + CoA + H+ | cytosol_0 | 2.7.1.24 | unknown gene | -

Subsystem: Pantothenate and CoA biosynthesis